A KEGG organism pathway
Organism: Saccharolobus islandicus M.16.4 (Prokaryotes > Archaea > Thermoproteota > Saccharolobus) (part 5 of 5)
Derived from the reference map by orthology, which does not show that the pathway is active here.

[Further reactions]
- alpha-D-Glucose <=> beta-D-Glucose (R01602, EC 5.1.3.3). Catalysed by aldose 1-epimerase: M164_2561.
- alpha-D-Glucose <=> Dextrin. Dextrin + H2O <=> D-Glucose + Dextrin (R01791, EC 3.2.1.3). Catalysed by glucoamylase: M164_0279.
- Uracil <=> Cytosine. Cytosine + H2O <=> Uracil + Ammonia (R00974, EC 3.5.4.1). Catalysed by cytosine/creatinine deaminase: M164_2538.
- CDP <=> CMP. ATP + CMP <=> ADP + CDP (R00512, EC 2.7.4.25). Catalysed by CMP/dCMP kinase: M164_1441.
- dCTP <=> dUTP. dCTP + H2O <=> dUTP + Ammonia (R02325, EC 3.5.4.13). Catalysed by dCTP deaminase: M164_1952, M164_2404.
- dUDP <=> dUMP. ATP + dUMP <=> ADP + dUDP (R02098, EC 2.7.4.9). Catalysed by dTMP kinase: M164_0390, M164_0391, M164_1352.
- L-Serine <=> 5,10-Methylenetetrahydromethanopterin. L-Serine + 5,6,7,8-Tetrahydromethanopterin <=> 5,10-Methylenetetrahydromethanopterin + Glycine + H2O (R09099, EC 2.1.2.1). Catalysed by glycine hydroxymethyltransferase: M164_1580.
- Heme <=> Heme O. Heme + H2O + trans,trans-Farnesyl diphosphate <=> Heme O + Diphosphate (R07411, EC 2.5.1.141). Catalysed by heme o synthase: M164_1477.
- Hydroxyproline <=> L-1-Pyrroline-3-hydroxy-5-carboxylate. Hydroxyproline + NAD+ <=> L-1-Pyrroline-3-hydroxy-5-carboxylate + NADH + H+ (R03291, EC 1.5.1.2). Catalysed by pyrroline-5-carboxylate reductase: M164_1659.
- Hydroxyproline <=> L-1-Pyrroline-3-hydroxy-5-carboxylate. Hydroxyproline + NADP+ <=> L-1-Pyrroline-3-hydroxy-5-carboxylate + NADPH + H+ (R03293, EC 1.5.1.2). Catalysed by pyrroline-5-carboxylate reductase: M164_1659.
- alpha-D-Ribose 1-phosphate <=> D-Ribose 5-phosphate (R01057, EC 5.4.2.2). Catalysed by phosphomannomutase / phosphoglucomutase: M164_1935.
- UMP <=> Uracil. UMP + Diphosphate <=> Uracil + 5-Phospho-alpha-D-ribose 1-diphosphate (R00966, EC 2.4.2.9). Catalysed by uracil phosphoribosyltransferase: M164_1912.
- Riboflavin <=> FMN. CTP + Riboflavin <=> CDP + FMN (R08574, EC 2.7.1.161). Catalysed by riboflavin kinase, archaea type: M164_1255.
- Thiamin diphosphate <=> Thiamin monophosphate. Thiamin diphosphate + H2O <=> Thiamin monophosphate + Orthophosphate (R00615, EC 3.6.1.15). Catalysed by nucleoside-triphosphatase: M164_2769.
- Thiamin diphosphate <=> Thiamin triphosphate. Thiamin diphosphate + ADP <=> Thiamin triphosphate + AMP (R11319, EC 2.7.4.3). Catalysed by adenylate kinase: M164_1438.
- Inositol 1-phosphate <=> myo-Inositol. Inositol 1-phosphate + H2O <=> myo-Inositol + Orthophosphate (R01185, EC 3.1.3.25). Catalysed by myo-inositol-1(or 4)-monophosphatase: M164_0229.
- Links Menaquinol and Menaquinone. 2 Menaquinol + Oxygen + n H+ <=> 2 Menaquinone + 2 H2O + n H+ (R09492, EC 7.1.1.5). Catalysed by cytochrome aa3-600 menaquinol oxidase subunit II: M164_2389.
- Menaquinone <=> Menaquinol. Menaquinone + H+ + NADH <=> Menaquinol + NAD+ (R02964, EC 1.6.5.2). Catalysed by NAD(P)H dehydrogenase (quinone): M164_2216.
- 2-Polyprenyl-6-methoxy-1,4-benzoquinone <=> 2-Polyprenyl-3-methyl-6-methoxy-1,4-benzoquinone. 2-Polyprenyl-6-methoxy-1,4-benzoquinone + S-Adenosyl-L-methionine <=> 2-Polyprenyl-3-methyl-6-methoxy-1,4-benzoquinone + S-Adenosyl-L-homocysteine (R08774). Catalysed by demethylmenaquinone methyltransferase / 2-methoxy-6-polyprenyl-1,4-benzoquinol methylase: M164_0780.
- Sucrose <=> D-Glucose + D-Fructose. Sucrose + H2O <=> D-Fructose + D-Glucose (R00801, EC 3.2.1.20). Catalysed by alpha-glucosidase: M164_2309.
- D-Glucose + ADP-glucose <=> alpha,alpha-Trehalose. ADP-glucose + D-Glucose <=> alpha,alpha-Trehalose + ADP (R08946, EC 2.4.1.245). Catalysed by trehalose synthase: M164_2688.
- Cellobiose <=> D-Glucose. Cellobiose + H2O <=> 2 D-Glucose (R00306, EC 3.2.1.21). Catalysed by beta-glucosidase: M164_2324.
- Cellodextrin <=> Cellobiose. Cellodextrin + (n-2) H2O <=> (n-2) D-Glucose + Cellobiose (R02887, EC 3.2.1.21). Catalysed by beta-glucosidase: M164_2324.
- beta-D-Glucoside <=> D-Glucose. beta-D-Glucoside + H2O <=> D-Glucose + ROH (R03527, EC 3.2.1.21). Catalysed by beta-glucosidase: M164_2324.
- UDP-glucose <=> alpha,alpha-Trehalose. UDP-glucose + D-Glucose <=> alpha,alpha-Trehalose + UDP (R11306, EC 2.4.1.245). Catalysed by trehalose synthase: M164_2688.
- D-Glucarate <=> 5-Dehydro-4-deoxy-D-glucarate. D-Glucarate <=> 5-Dehydro-4-deoxy-D-glucarate + H2O (R02752, EC 4.2.1.40). Catalysed by glucarate dehydratase: M164_2336.
- D-Glucarate <=> 2-Dehydro-3-deoxy-D-glucarate. D-Glucarate <=> 2-Dehydro-3-deoxy-D-glucarate + H2O (R08056, EC 4.2.1.40). Catalysed by glucarate dehydratase: M164_2336.
- O-Succinyl-L-homoserine <=> 2-Oxobutanoate. O-Succinyl-L-homoserine + H2O <=> 2-Oxobutanoate + Succinate + Ammonia (R00999, EC 2.5.1.48). Catalysed by cystathionine gamma-synthase: M164_0184.
- O-Succinyl-L-homoserine <=> L-Homocysteine. O-Succinyl-L-homoserine + Hydrogen sulfide <=> L-Homocysteine + Succinate (R01288, EC 2.5.1.48). Catalysed by cystathionine gamma-synthase: M164_0184.
- Adenosyl cobyrinate hexaamide <=> Adenosyl cobinamide. Adenosyl cobyrinate hexaamide + (R)-1-Aminopropan-2-ol <=> Adenosyl cobinamide + H2O (R05226, EC 3.5.1.90). Catalysed by adenosylcobinamide hydrolase: M164_0544.
- (Indol-3-yl)acetamide <=> Indole-3-acetate. (Indol-3-yl)acetamide + H2O <=> Indole-3-acetate + Ammonia (R03096, EC 3.5.1.4). Catalysed by amidase: M164_0374.
- Phenylacetyl-CoA <=> Phenylacetic acid. Phenylacetyl-CoA + H2O <=> Phenylacetic acid + CoA (R09840, EC 3.1.2.-). Catalysed by acyl-CoA thioesterase: M164_2675.
- 3-Oxoadipate <=> 2-Maleylacetate. 3-Oxoadipate + NAD+ <=> 2-Maleylacetate + NADH + H+ (R02988, EC 1.3.1.32). Catalysed by maleylacetate reductase: M164_0300.
- 3-Oxoadipate <=> 2-Maleylacetate. 3-Oxoadipate + NADP+ <=> 2-Maleylacetate + NADPH + H+ (R02989, EC 1.3.1.32). Catalysed by maleylacetate reductase: M164_0300.
- Nicotinate D-ribonucleotide <=> Nicotinate. Nicotinate D-ribonucleotide + Diphosphate + ADP + Orthophosphate <=> Nicotinate + 5-Phospho-alpha-D-ribose 1-diphosphate + ATP + H2O + H+ (R01724, EC 6.3.4.21). Catalysed by nicotinate phosphoribosyltransferase: M164_1797.
- NAD+ <=> NADP+. ATP + NAD+ <=> ADP + NADP+ (R00104, EC 2.7.1.23). Catalysed by NAD+ kinase: M164_0035.
- NAD+ <=> Nicotinamide. NAD+ + Histone N6-acetyl-L-lysine + H2O <=> Nicotinamide + Histone-L-lysine + O-Acetyl-ADP-ribose + H+ (R10633, EC 2.3.1.286). Catalysed by NAD-dependent protein deacetylase/lipoamidase: M164_0285.
- NAD+ <=> Nicotinamide. NAD+ + Protein N6-acetyl-L-lysine + H2O <=> Nicotinamide + Protein lysine + O-Acetyl-ADP-ribose + H+ (R10634, EC 2.3.1.286). Catalysed by NAD-dependent protein deacetylase/lipoamidase: M164_0285.
- dGDP <=> dGTP. dGTP + Pyruvate <=> dGDP + Phosphoenolpyruvate (R01858, EC 2.7.1.40). Catalysed by pyruvate kinase: M164_1226.
- dCDP <=> dCMP. ATP + dCMP <=> ADP + dCDP (R01665, EC 2.7.4.25). Catalysed by CMP/dCMP kinase: M164_1441.
- 4-Methyl-2-oxopentanoate <=> 3-Methylbutanoyl-CoA. 4-Methyl-2-oxopentanoate + CoA + 2 Oxidized ferredoxin <=> 3-Methylbutanoyl-CoA + CO2 + 2 Reduced ferredoxin + H+ (R08566, EC 1.2.7.7). Catalysed by 2-oxoisovalerate ferredoxin oxidoreductase alpha subunit: M164_0396.
- Formate <=> CO2. Formate + NAD+ <=> H+ + CO2 + NADH (R00519, EC 1.17.1.9). Catalysed by formate dehydrogenase major subunit: M164_1182, M164_2471.
- L-Citrulline <=> L-Arginine. L-Arginine + H2O <=> L-Citrulline + Ammonia (R00552, EC 3.5.3.6). Catalysed by arginine deiminase: M164_1075.
- 4-Guanidinobutanamide <=> 4-Guanidinobutanoate. 4-Guanidinobutanamide + H2O <=> 4-Guanidinobutanoate + Ammonia (R03180, EC 3.5.1.4). Catalysed by amidase: M164_0374.
- Indole <=> L-Tryptophan. L-Serine + Indole <=> L-Tryptophan + H2O (R00674, EC 4.2.1.20). Catalysed by tryptophan synthase alpha chain: M164_1314; tryptophan synthase beta chain: M164_1077, M164_1315.
- D-Glucono-1,5-lactone <=> beta-D-Glucose. beta-D-Glucose + NAD+ <=> D-Glucono-1,5-lactone + NADH + H+ (R01520, EC 1.1.1.47). Catalysed by glucose 1-dehydrogenase: M164_2635.
- D-Glucono-1,5-lactone <=> beta-D-Glucose. beta-D-Glucose + NADP+ <=> D-Glucono-1,5-lactone + NADPH + H+ (R01521, EC 1.1.1.47). Catalysed by glucose 1-dehydrogenase: M164_2635.
- D-Glucono-1,5-lactone <=> D-Glucose. D-Glucose + NADP+ <=> D-Glucono-1,5-lactone + NADPH + H+ (R07147, EC 1.1.1.359). Catalysed by aldose 1-dehydrogenase [NAD(P)+]: M164_2160, M164_2317, M164_2360.
- Thiamine <=> 5-(2-Hydroxyethyl)-4-methylthiazole + 4-Amino-5-hydroxymethyl-2-methylpyrimidine. Thiamine + H2O <=> 4-Amino-5-hydroxymethyl-2-methylpyrimidine + 5-(2-Hydroxyethyl)-4-methylthiazole + H+ (R02133, EC 3.5.99.2). Catalysed by thiaminase (transcriptional activator TenA): M164_0023, M164_2698.
- 4-Amino-5-aminomethyl-2-methylpyrimidine <=> 4-Amino-5-hydroxymethyl-2-methylpyrimidine. 4-Amino-5-aminomethyl-2-methylpyrimidine + H2O <=> 4-Amino-5-hydroxymethyl-2-methylpyrimidine + Ammonia (R09993, EC 3.5.99.2). Catalysed by thiaminase (transcriptional activator TenA): M164_0023, M164_2698.
- Toluene <=> 4-Cresol. Toluene + NADH + H+ + Oxygen <=> 4-Cresol + NAD+ + H2O (R05666, EC 1.14.13.236). Catalysed by toluene monooxygenase system protein A: M164_0419, M164_0420; toluene monooxygenase system ferredoxin subunit: M164_0422; toluene monooxygenase system protein D: M164_0423; toluene monooxygenase system protein E: M164_0424.
- 3-Oxopimeloyl-CoA <=> Glutaryl-CoA. 3-Oxopimeloyl-CoA + CoA <=> Glutaryl-CoA + Acetyl-CoA (R05586, EC 2.3.1.16). Catalysed by acetyl-CoA acyltransferase: M164_0305.
- Biotin <=> Biotinyl-5'-AMP. ATP + Biotin <=> Diphosphate + Biotinyl-5'-AMP (R01074, EC 6.3.4.15). Catalysed by BirA family transcriptional regulator, biotin operon repressor / biotin---[acetyl-CoA-carboxylase] ligase: M164_1471.
- Biotinyl-5'-AMP <=> Holo-[carboxylase]. Biotinyl-5'-AMP + Apo-[carboxylase] <=> AMP + Holo-[carboxylase] (R05145, EC 6.3.4.15). Catalysed by BirA family transcriptional regulator, biotin operon repressor / biotin---[acetyl-CoA-carboxylase] ligase: M164_1471.
- Starch <=> alpha-D-Glucose. Starch + H2O <=> D-Glucose + Starch (R01790, EC 3.2.1.3). Catalysed by glucoamylase: M164_0279.
- Starch <=> Dextrin. Starch <=> Dextrin + Maltose (R02112, EC 3.2.1.1). Catalysed by alpha-amylase: M164_1215.
- Maltodextrin <=> Maltose. Maltodextrin + H2O <=> Maltose (R11262, EC 3.2.1.1). Catalysed by alpha-amylase: M164_1215.
- Maltose <=> D-Glucose. Maltose + H2O <=> 2 D-Glucose (R00028, EC 3.2.1.20). Catalysed by alpha-glucosidase: M164_2309.
- S-Adenosyl-L-homocysteine <=> S-Inosyl-L-homocysteine. S-Adenosyl-L-homocysteine + H2O <=> S-Inosyl-L-homocysteine + Ammonia (R00193, EC 3.5.4.28). Catalysed by 5-methylthioadenosine/S-adenosylhomocysteine deaminase: M164_1456.
- 4a-Hydroxytetrahydrobiopterin <=> Dihydrobiopterin. 4a-Hydroxytetrahydrobiopterin <=> Dihydrobiopterin + H2O (R04734, EC 4.2.1.96). Catalysed by 4a-hydroxytetrahydrobiopterin dehydratase: M164_0005.
- Naringenin 7-O-beta-D-glucoside <=> Naringin. Naringin + H2O <=> Naringenin 7-O-beta-D-glucoside + beta-L-Rhamnose (R13064, EC 3.2.1.40). Catalysed by alpha-L-rhamnosidase: M164_2337.
- Naringenin <=> Naringenin 7-O-beta-D-glucoside. Naringenin 7-O-beta-D-glucoside + H2O <=> Naringenin + beta-D-Glucose (R13081, EC 3.2.1.21). Catalysed by beta-glucosidase: M164_2324.
- (2R)-3-Sulfolactate <=> Pyruvate. (2R)-3-Sulfolactate <=> Pyruvate + HSO3- (R07633, EC 4.4.1.24). Catalysed by (2R)-sulfolactate sulfo-lyase subunit alpha: M164_0471; (2R)-sulfolactate sulfo-lyase subunit beta: M164_0472.
- (S)-4-Hydroxymandelonitrile <=> Dhurrin. Dhurrin + H2O <=> (S)-4-Hydroxymandelonitrile + beta-D-Glucose (R10035, EC 3.2.1.21). Catalysed by beta-glucosidase: M164_2324.
- Reduced FMN <=> Dimethylbenzimidazole. Reduced FMN + Oxygen <=> Dimethylbenzimidazole + D-Erythrose 4-phosphate + H2O (R09083, EC 1.13.11.79). Catalysed by 5,6-dimethylbenzimidazole synthase: M164_2727.
- Reduced FMN <=> Prenylated FMNH2. Dimethylallyl phosphate + Reduced FMN <=> Prenylated FMNH2 + Orthophosphate (R11225, EC 2.5.1.129). Catalysed by flavin prenyltransferase: M164_1716.
- Molybdoenzyme molybdenum cofactor <=> Guanylyl molybdenum cofactor. Molybdoenzyme molybdenum cofactor + GTP <=> Guanylyl molybdenum cofactor + Diphosphate (R11581, EC 2.7.7.77). Catalysed by molybdenum cofactor guanylyltransferase: M164_1458.
- Molybdoenzyme molybdenum cofactor <=> Cytidylyl molybdenum cofactor. Molybdoenzyme molybdenum cofactor + CTP <=> Cytidylyl molybdenum cofactor + Diphosphate (R11582, EC 2.7.7.76). Catalysed by molybdenum cofactor cytidylyltransferase: M164_0241.
- Propanoate <=> Propanoyl-CoA. ATP + Propanoate + CoA <=> ADP + Orthophosphate + Propanoyl-CoA (R00920, EC 6.2.1.13). Catalysed by acetate---CoA ligase (ADP-forming): M164_0776.
- Propanoate <=> Propanoyl-CoA. ATP + Propanoate + CoA <=> AMP + Diphosphate + Propanoyl-CoA (R00925, EC 6.2.1.1). Catalysed by acetyl-CoA synthetase: M164_0033, M164_0687, M164_0697, M164_0708, M164_0732, M164_0835, M164_0839, M164_0869, M164_2450.
- myo-Inositol 4-phosphate <=> myo-Inositol. myo-Inositol 4-phosphate + H2O <=> myo-Inositol + Orthophosphate (R01186, EC 3.1.3.25). Catalysed by myo-inositol-1(or 4)-monophosphatase: M164_0229.
- 3,4-Dihydroxymandelaldehyde <=> 3,4-Dihydroxyphenylethyleneglycol. 3,4-Dihydroxyphenylethyleneglycol + NAD+ <=> 3,4-Dihydroxymandelaldehyde + NADH + H+ (R04880, EC 1.1.1.1). Catalysed by alcohol dehydrogenase: M164_0412; alcohol dehydrogenase, propanol-preferring: M164_0309, M164_0432, M164_0866.
- Creatinine <=> Creatine. Creatinine + H2O <=> Creatine (R01884, EC 3.5.2.10). Catalysed by creatinine amidohydrolase: M164_2462.
- Creatinine <=> N-Methylhydantoin. Creatinine + H2O <=> N-Methylhydantoin + Ammonia (R02922, EC 3.5.4.21). Catalysed by cytosine/creatinine deaminase: M164_2538.
- N-Methylhydantoin <=> N-Carbamoylsarcosine. ATP + N-Methylhydantoin + 2 H2O <=> ADP + Orthophosphate + N-Carbamoylsarcosine (R03187, EC 3.5.2.14). Catalysed by N-methylhydantoinase A: M164_0585, M164_2415; N-methylhydantoinase B: M164_0584, M164_2416.
- L-Glutamate 5-semialdehyde <=> L-Glutamate. L-Glutamate 5-semialdehyde + NAD+ + H2O <=> L-Glutamate + NADH + H+ (R00245, EC 1.2.1.88). Catalysed by 1-pyrroline-5-carboxylate dehydrogenase: M164_0436.
- Lactose <=> alpha-D-Glucose + D-Galactose. Lactose + H2O <=> alpha-D-Glucose + D-Galactose (R01678, EC 3.2.1.23). Catalysed by beta-galactosidase: M164_2345.
- sn-Glycerol 3-phosphate <=> Glycerol. ATP + Glycerol <=> ADP + sn-Glycerol 3-phosphate (R00847, EC 2.7.1.30). Catalysed by glycerol kinase: M164_0539.
- sn-Glycerol 3-phosphate <=> Glycerone phosphate. sn-Glycerol 3-phosphate + FAD <=> Glycerone phosphate + FADH2 (R00848, EC 1.1.5.3). Catalysed by glycerol-3-phosphate dehydrogenase: M164_0335; glycerol-3-phosphate dehydrogenase subunit C: M164_2654.
- [Glycine cleavage system H]-N6-octanoyl-L-lysine <=> Dihydrolipoylprotein (R12691). Catalysed by lipoyl synthase: M164_1103; lipoyl synthase: M164_1102.
- N-Acetyl-D-glucosamine 6-phosphate <=> D-Glucosamine 6-phosphate. N-Acetyl-D-glucosamine 6-phosphate + H2O <=> D-Glucosamine 6-phosphate + Acetate (R02059, EC 3.5.1.25). Catalysed by N-acetylglucosamine-6-phosphate deacetylase: M164_2626.
- D-Glucose 6-phosphate <=> D-Fructose 6-phosphate (R00771, EC 5.3.1.9). Catalysed by glucose/mannose-6-phosphate isomerase: M164_0092.
- D-Glucose 6-phosphate <=> 1D-myo-Inositol 3-phosphate (R07324, EC 5.5.1.4). Catalysed by myo-inositol-1-phosphate synthase: M164_1317, M164_1818.
- Lactosylceramide <=> Glucosylceramide. Lactosylceramide + H2O <=> Glucosylceramide + D-Galactose (R03355, EC 3.2.1.23). Catalysed by beta-galactosidase: M164_2345.
- Glutathione <=> Cys-Gly. Glutathione + H2O <=> Cys-Gly + L-Glutamate (R00494, EC 3.4.19.13). Catalysed by gamma-glutamyltranspeptidase / glutathione hydrolase: M164_2147.
- Glutathione <=> (5-L-Glutamyl)-L-amino acid. Glutathione + L-Amino acid <=> Cys-Gly + (5-L-Glutamyl)-L-amino acid (R01262, EC 2.3.2.2). Catalysed by gamma-glutamyltranspeptidase / glutathione hydrolase: M164_2147.
- R-S-Glutathione <=> R-S-Cysteinylglycine. R-S-Glutathione + H2O <=> R-S-Cysteinylglycine + L-Glutamate (R03916, EC 2.3.2.2). Catalysed by gamma-glutamyltranspeptidase / glutathione hydrolase: M164_2147.
- Peptide <=> L-Proline. Peptide + H2O <=> L-Proline + Peptide (R00135, EC 3.4.11.5). Catalysed by proline iminopeptidase: M164_2248.
- L-Asparagine <=> L-Aspartate. L-Asparagine + H2O <=> L-Aspartate + Ammonia (R00485, EC 3.5.1.1). Catalysed by L-asparaginase / beta-aspartyl-peptidase: M164_0166.
- ITP <=> IDP. ITP + H2O <=> IDP + Orthophosphate (R00719, EC 3.6.1.73). Catalysed by inosine/xanthosine triphosphatase: M164_0048.
- ITP <=> IMP. ITP + H2O <=> IMP + Diphosphate (R00720, EC 3.6.1.66). Catalysed by XTP/dITP diphosphohydrolase: M164_1722.
- ITP <=> IDP. ATP + IDP <=> ADP + ITP (R00722, EC 2.7.4.6). Catalysed by nucleoside-diphosphate kinase: M164_1915.
- Ethanol <=> Acetaldehyde. Ethanol + NAD+ <=> Acetaldehyde + NADH + H+ (R00754, EC 1.1.1.1). Catalysed by alcohol dehydrogenase: M164_0412; alcohol dehydrogenase, propanol-preferring: M164_0309, M164_0432, M164_0866.
- D-Sorbitol <=> D-Fructose. D-Sorbitol + NAD+ <=> D-Fructose + NADH + H+ (R00875, EC 1.1.1.14). Catalysed by L-iditol 2-dehydrogenase: M164_2134.
- Dolichyl phosphate D-mannose <=> GDP-mannose + Dolichyl phosphate. GDP-mannose + Dolichyl phosphate <=> GDP + Dolichyl phosphate D-mannose (R01009, EC 2.4.1.83). Catalysed by dolichol-phosphate mannosyltransferase: M164_2130.
- D-Ribose <=> D-Ribose 5-phosphate. ATP + D-Ribose <=> ADP + D-Ribose 5-phosphate (R01051, EC 2.7.1.15). Catalysed by ribokinase: M164_0256, M164_2117.
- ADP-ribose <=> D-Ribose 5-phosphate. ADP-ribose + H2O <=> AMP + D-Ribose 5-phosphate (R01054, EC 3.6.1.13, 3.6.1.-). Catalysed by ADP-ribose diphosphatase: M164_2765.
- 2-Oxosuccinamate <=> Oxaloacetate. 2-Oxosuccinamate + H2O <=> Oxaloacetate + Ammonia (R00348, EC 3.5.1.3). Catalysed by omega-amidase: M164_2091.
- 5-Methylcytosine <=> Thymine. 5-Methylcytosine + H2O <=> Thymine + Ammonia (R01411, EC 3.5.4.1). Catalysed by cytosine/creatinine deaminase: M164_2538.
- 2-Dehydro-3-deoxy-D-xylonate <=> D-Arabinonate. D-Arabinonate <=> 2-Dehydro-3-deoxy-D-xylonate + H2O (R03032, EC 4.2.1.5). Catalysed by D-arabinonate dehydratase: M164_2242.
- D-Arabinono-1,4-lactone <=> D-Arabinose. D-Arabinose + NADP+ <=> D-Arabinono-1,4-lactone + NADPH + H+ (R01575, EC 1.1.1.427). Catalysed by D-arabinose 1-dehydrogenase (NADP+): M164_0597.
- 2-Dehydro-3-deoxy-D-xylonate <=> 2,5-Dioxopentanoate. 2-Dehydro-3-deoxy-D-xylonate <=> 2,5-Dioxopentanoate + H2O (R09186, EC 4.2.1.141). Catalysed by 2-dehydro-3-deoxy-D-arabinonate dehydratase: M164_2246.
- Cob(I)alamin <=> Cobamide coenzyme. ATP + Cob(I)alamin <=> Triphosphate + Cobamide coenzyme (R01492, EC 2.5.1.17). Catalysed by cob(I)alamin adenosyltransferase: M164_1540, M164_1774.
- O-Acetyl-L-homoserine <=> L-Homocysteine. O-Acetyl-L-homoserine + Thiosulfate + Thioredoxin + H+ <=> L-Homocysteine + Sulfite + Thioredoxin disulfide + Acetate (R02026). Catalysed by cystathionine gamma-synthase: M164_0184.
- Nicotinamide D-ribonucleotide <=> NAD+. ATP + Nicotinamide D-ribonucleotide <=> Diphosphate + NAD+ (R00137, EC 2.7.7.1). Catalysed by nicotinamide-nucleotide adenylyltransferase: M164_1892.
- L-Rhamnonate <=> 2-Dehydro-3-deoxy-L-rhamnonate. L-Rhamnonate <=> 2-Dehydro-3-deoxy-L-rhamnonate + H2O (R03774, EC 4.2.1.90). Catalysed by L-rhamnonate dehydratase: M164_0596.
- beta-D-Fructose 6-phosphate <=> alpha-D-Glucose 6-phosphate. alpha-D-Glucose 6-phosphate <=> beta-D-Fructose 6-phosphate (R02740, EC 5.3.1.9). Catalysed by glucose/mannose-6-phosphate isomerase: M164_0092.
- 2-Deoxy-D-ribose 5-phosphate <=> Deoxyribose. 2-Deoxy-D-ribose 5-phosphate + ADP <=> Deoxyribose + ATP (R02750, EC 2.7.1.15). Catalysed by ribokinase: M164_0256, M164_2117.
- 3-Oxoacyl-[acyl-carrier protein] <=> (3R)-3-Hydroxyacyl-[acyl-carrier protein]. (3R)-3-Hydroxyacyl-[acyl-carrier protein] + NADP+ <=> 3-Oxoacyl-[acyl-carrier protein] + NADPH + H+ (R02767, EC 1.1.1.100). Catalysed by 3-oxoacyl-[acyl-carrier protein] reductase: M164_0086, M164_0100, M164_0308, M164_1233, M164_2250.
- XTP <=> Xanthosine 5'-phosphate. XTP + H2O <=> Xanthosine 5'-phosphate + Diphosphate (R02720, EC 3.6.1.66). Catalysed by XTP/dITP diphosphohydrolase: M164_1722.
- Vinylacetyl-CoA <=> Crotonoyl-CoA (R03031, EC 5.3.3.3). Catalysed by 4-hydroxybutyryl-CoA dehydratase / vinylacetyl-CoA-Delta-isomerase: M164_0311, M164_2569.
- O-Acetyl-L-homoserine <=> L-Cystathionine. O-Acetyl-L-homoserine + L-Cysteine <=> L-Cystathionine + Acetate (R03217, EC 2.5.1.48). Catalysed by cystathionine gamma-synthase: M164_0184.
- 3-Hydroxyphenylacetate <=> 3,4-Dihydroxyphenylacetate. 3-Hydroxyphenylacetate + Oxygen + NADH + H+ <=> 3,4-Dihydroxyphenylacetate + NAD+ + H2O (R03299, EC 1.14.14.9). Catalysed by 4-hydroxyphenylacetate 3-monooxygenase: M164_0713.
- 2-Carboxy-2,5-dihydro-5-oxofuran-2-acetate <=> 2-Oxo-2,3-dihydrofuran-5-acetate. 2-Carboxy-2,5-dihydro-5-oxofuran-2-acetate <=> 2-Oxo-2,3-dihydrofuran-5-acetate + CO2 (R03470, EC 4.1.1.44). Catalysed by 4-carboxymuconolactone decarboxylase: M164_2433.
- Carbamate <=> Carbamoyl phosphate. ATP + Carbamate <=> ADP + Carbamoyl phosphate (R01395, EC 6.3.5.5). Catalysed by carbamoyl-phosphate synthase large subunit: M164_1490; carbamoyl-phosphate synthase small subunit: M164_1491.
- L-Selenocysteine <=> L-Alanine + Hydrogen selenide. L-Selenocysteine + Reduced acceptor <=> Hydrogen selenide + L-Alanine + Acceptor (R03599, EC 4.4.1.16). Catalysed by cysteine desulfurase / selenocysteine lyase: M164_0032.
- Phylloquinone <=> Phylloquinol. Phylloquinone + NADH + H+ <=> Phylloquinol + NAD+ (R03816, EC 1.6.5.2). Catalysed by NAD(P)H dehydrogenase (quinone): M164_2216.
- Glutaminyl-tRNA <=> L-Glutamyl-tRNA(Gln). Glutaminyl-tRNA + L-Glutamate + Orthophosphate + ADP <=> L-Glutamyl-tRNA(Gln) + L-Glutamine + ATP + H2O (R03905, EC 6.3.5.7). Catalysed by aspartyl-tRNA(Asn)/glutamyl-tRNA(Gln) amidotransferase subunit A: M164_1253, M164_1369; aspartyl-tRNA(Asn)/glutamyl-tRNA(Gln) amidotransferase subunit B: M164_1911; aspartyl-tRNA(Asn)/glutamyl-tRNA(Gln) amidotransferase subunit C: M164_1252; glutamyl-tRNA(Gln) amidotransferase subunit E: M164_1274; glutamyl-tRNA(Gln) amidotransferase subunit D: M164_1273.
- 2-Hydroxyglutarate <=> 2-Hydroxyglutaryl-CoA. Acetyl-CoA + 2-Hydroxyglutarate <=> Acetate + 2-Hydroxyglutaryl-CoA (R04000, EC 2.8.3.12). Catalysed by glutaconate CoA-transferase, subunit A: M164_1131; glutaconate CoA-transferase, subunit B: M164_1130.
- 3-Hydroxyisovaleryl-CoA <=> 3-Methylcrotonyl-CoA. 3-Hydroxyisovaleryl-CoA <=> 3-Methylcrotonyl-CoA + H2O (R04137, EC 4.2.1.17). Catalysed by enoyl-CoA hydratase: M164_2673.
- (2S,3S)-3-Hydroxy-2-methylbutanoyl-CoA <=> 2-Methylbut-2-enoyl-CoA. (2S,3S)-3-Hydroxy-2-methylbutanoyl-CoA <=> 2-Methylbut-2-enoyl-CoA + H2O (R04204, EC 4.2.1.17). Catalysed by enoyl-CoA hydratase: M164_2673.
- 2-Methylbut-2-enoyl-CoA <=> (S)-2-Methylbutanoyl-CoA. (S)-2-Methylbutanoyl-CoA + Acceptor <=> 2-Methylbut-2-enoyl-CoA + Reduced acceptor (R03172, EC 1.3.8.7). Catalysed by acyl-CoA dehydrogenase: M164_2223.
- Phenylpropanoate <=> cis-3-(Carboxy-ethyl)-3,5-cyclo-hexadiene-1,2-diol. Phenylpropanoate + Oxygen + NADH + H+ <=> cis-3-(Carboxy-ethyl)-3,5-cyclo-hexadiene-1,2-diol + NAD+ (R06782, EC 1.14.12.19). Catalysed by 3-phenylpropionate/trans-cinnamate dioxygenase ferredoxin reductase component: M164_0356, M164_0417.
- L-Selenocysteine <=> L-Selenocystathionine. O-Phosphorylhomoserine + L-Selenocysteine <=> L-Selenocystathionine + Orthophosphate (R04944, EC 2.5.1.48). Catalysed by cystathionine gamma-synthase: M164_0184.
- Selenohomocysteine <=> L-Selenomethionine. Selenohomocysteine + 5-Methyltetrahydropteroyltri-L-glutamate <=> L-Selenomethionine + Tetrahydropteroyltri-L-glutamate (R09365, EC 2.1.1.14). Catalysed by 5-methyltetrahydropteroyltriglutamate--homocysteine methyltransferase: M164_1743, M164_1744.
- L-Selenomethionine <=> Selenomethionyl-tRNA(Met). ATP + L-Selenomethionine + tRNA(Met) <=> AMP + Diphosphate + Selenomethionyl-tRNA(Met) (R04773, EC 6.1.1.10). Catalysed by methionyl-tRNA synthetase: M164_1567.
- L-Selenocysteine <=> L-Selenocystathionine. O-Succinyl-L-homoserine + L-Selenocysteine <=> L-Selenocystathionine + Succinate (R04946, EC 2.5.1.48). Catalysed by cystathionine gamma-synthase: M164_0184.
- D-Urobilinogen <=> Bilirubin beta-diglucuronide. Bilirubin beta-diglucuronide + 2 H2O + 3 Reduced acceptor <=> D-Urobilinogen + 2 D-Glucuronate + 3 Acceptor (R04979, EC 3.2.1.31). Catalysed by beta-glucuronidase: M164_2321.
- trans-3-Chloroallyl aldehyde <=> trans-3-Chloro-2-propene-1-ol. trans-3-Chloro-2-propene-1-ol + NAD+ <=> trans-3-Chloroallyl aldehyde + NADH + H+ (R05233, EC 1.1.1.1). Catalysed by alcohol dehydrogenase: M164_0412; alcohol dehydrogenase, propanol-preferring: M164_0309, M164_0432, M164_0866.
- cis-3-Chloroallyl aldehyde <=> cis-3-Chloro-2-propene-1-ol. cis-3-Chloro-2-propene-1-ol + NAD+ <=> cis-3-Chloroallyl aldehyde + NADH + H+ (R05234, EC 1.1.1.1). Catalysed by alcohol dehydrogenase: M164_0412; alcohol dehydrogenase, propanol-preferring: M164_0309, M164_0432, M164_0866.
- Chloroacetic acid <=> Glycolate. Chloroacetic acid + H2O <=> Glycolate + Hydrochloric acid (R05287, EC 3.8.1.2). Catalysed by 2-haloacid dehalogenase: M164_1061.
- 2-Chloromaleylacetate <=> 2-Maleylacetate. 2-Chloromaleylacetate + NADH <=> 2-Maleylacetate + NAD+ + Cl- (R05355, EC 1.3.1.32). Catalysed by maleylacetate reductase: M164_0300.
- cis-2-Chloro-4-carboxymethylenebut-2-en-1,4-olide <=> 2-Chloromaleylacetate. cis-2-Chloro-4-carboxymethylenebut-2-en-1,4-olide + H2O <=> 2-Chloromaleylacetate (R05511, EC 3.1.1.45). Catalysed by carboxymethylenebutenolidase: M164_0507.
- Cobalt-precorrin 3 <=> Cobalt-precorrin 4. Cobalt-precorrin 3 + S-Adenosyl-L-methionine <=> Cobalt-precorrin 4 + S-Adenosyl-L-homocysteine (R05809, EC 2.1.1.131). Catalysed by precorrin-3B C17-methyltransferase / cobalt-factor III methyltransferase: M164_0114.
- (R)-Lipoate <=> Lipoyl-AMP. ATP + (R)-Lipoate <=> Diphosphate + Lipoyl-AMP (R07770, EC 6.3.1.20). Catalysed by lipoate---protein ligase: M164_1104, M164_1149, M164_2212, M164_2215.
- 4-Fluoromuconolactone <=> 2-Maleylacetate. 4-Fluoromuconolactone + H2O <=> 2-Maleylacetate + Hydrofluoric acid (R08121, EC 3.1.1.45). Catalysed by carboxymethylenebutenolidase: M164_0507.
- Linamarin <=> Acetone cyanohydrin. Linamarin + H2O <=> Acetone cyanohydrin + beta-D-Glucose (R10040, EC 3.2.1.21). Catalysed by beta-glucosidase: M164_2324.
- (R)-Lipoate <=> Enzyme N6-(lipoyl)lysine. ATP + (R)-Lipoate + [Lipoyl-carrier protein]-L-lysine <=> Protein N6-(lipoyl)lysine + AMP + Diphosphate (R11143, EC 6.3.1.20). Catalysed by lipoate---protein ligase: M164_1104, M164_1149, M164_2212, M164_2215.
- (R)-Lipoate <=> Lipoylprotein. ATP + (R)-Lipoate + Glycine cleavage system H <=> Lipoylprotein + AMP + Diphosphate (R12433, EC 6.3.1.20). Catalysed by lipoate---protein ligase: M164_1104, M164_1149, M164_2212, M164_2215.
- Dihydrolipoate <=> Dihydrolipoyl-AMP. ATP + Dihydrolipoate <=> Dihydrolipoyl-AMP + Diphosphate (R12434). Catalysed by lipoate---protein ligase: M164_1104, M164_1149, M164_2212, M164_2215.
- Daidzin <=> Daidzein. Daidzin + H2O <=> Daidzein + beta-D-Glucose (R13051, EC 3.2.1.21). Catalysed by beta-glucosidase: M164_2324.

[Other genes on the map]
- M164_0826: plasma-membrane proton-efflux P-type ATPase [K01535; EC 7.1.2.1]
- M164_1563: ATP synthase, A subunit [K02117; EC 7.1.2.2, 7.2.2.1]
- M164_1562: ATP synthase, B subunit [K02118]
- M164_1561: V-type ATPase, D subunit [K02120]
- M164_1564: H+transporting two-sector ATPase E subunit [K02121]
- M164_1565: Vacuolar H+transporting two-sector ATPase Fsubunit [K02122]
- M164_1566: V-type ATPase 116 kDa subunit [K02123]
- M164_1559: H+transporting two-sector ATPase C subunit [K02124]
- M164_2220: FAD-dependent pyridine nucleotide-disulphideoxido reductase [K03885; EC 1.6.5.9]
- M164_0805: TQO small subunit DoxA domain protein [K16936; EC 1.8.5.2]
- M164_0806: TQO small subunit DoxD [K16937; EC 1.8.5.2]
- M164_2269: TQO small subunit DoxD [K16937; EC 1.8.5.2]
- M164_2643: quinol oxidase (SoxABC), cytochrome b subunit, C-terminal part (SoxC) [K24007]
- M164_2642: Cytochrome b/b6 domain [K24008]
- M164_2641: cytochrome c oxidase subunit I [K24009; EC 7.1.1.4]
- M164_2640: cytochrome c oxidase subunit II [K24010; EC 7.1.1.4]
- M164_2385: Cytochrome-c oxidase [K24011; EC 7.1.1.4]

This pathway is Metabolic pathways - Saccharolobus islandicus M.16.4.
KEGG pathway sid01100

[Modules complete in this genome]
- Tryptophan biosynthesis, chorismate => tryptophan (M00023)
- C10-C20 isoprenoid biosynthesis, bacteria (M00364)
- C10-C20 isoprenoid biosynthesis, archaea (M00365)
- Lysine biosynthesis, mediated by LysW, 2-aminoadipate => lysine (M00031)
- Adenine ribonucleotide biosynthesis, IMP => ADP,ATP (M00049)
- De novo pyrimidine biosynthesis, glutamine (+ PRPP) => UMP (M00051)
- Pyrimidine ribonucleotide biosynthesis, UMP => UDP/UTP,CDP/CTP (M00052)
- Non-phosphorylative Entner-Doudoroff pathway, gluconate/galactonate => glycerate (M00309)
- Deoxyribonucleotide biosynthesis, ADP/GDP/CDP/UDP => dATP/dGTP/dCTP/dUTP (M00053)
- beta-Oxidation, acyl-CoA synthesis (M00086)
- Succinate dehydrogenase, prokaryotes (M00149)
- Citrate cycle, first carbon oxidation, oxaloacetate => 2-oxoglutarate (M00010)
- Citrate cycle, second carbon oxidation, 2-oxoglutarate => oxaloacetate (M00011)
- Glyoxylate cycle (M00012)
- Glycolysis, core module involving three-carbon compounds (M00002)
- Gluconeogenesis, oxaloacetate => fructose-6P (M00003)
- PRPP biosynthesis, ribose-5P => PRPP (M00005)
- Hydroxypropionate-hydroxybutylate cycle (M00375)
- Citrate cycle (TCA cycle, Krebs cycle) (M00009)
- Threonine biosynthesis, aspartate => homoserine => threonine (M00018)
- C5 isoprenoid biosynthesis, mevalonate pathway (M00095)
- Lycopene biosynthesis, geranylgeranyl-PP => lycopene (M00097)
- Propanoyl-CoA metabolism, propanoyl-CoA => succinyl-CoA (M00741)
- Ornithine biosynthesis, mediated by LysW, glutamate => ornithine (M00763)
- Glycine cleavage system (M00621)
- Semi-phosphorylative Entner-Doudoroff pathway, gluconate/galactonate => glycerate-3P (M00633)
- Pentose phosphate pathway, archaea, fructose-6P => ribose-5P (M00580)
- Leucine biosynthesis, 2-oxoisovalerate => 2-oxoisocaproate (M00432)
- CAM (Crassulacean acid metabolism), dark (M00168)
- Pyruvate oxidation, pyruvate => acetyl-CoA (M00307)
- Arginine biosynthesis, ornithine => arginine (M00844)
- dTDP-L-Rha biosynthesis, Glc-1P => dTDP-L-Rha (M00793)
- Molybdenum cofactor biosynthesis, GTP => molybdenum cofactor (M00880)
- UDP-GlcNAc biosynthesis, prokaryotes, Fru-6P => UDP-GlcNAc (M00909)
- Pyridoxal phosphate biosynthesis, R5P + glyceraldehyde-3P + glutamine => pyridoxal-P (M00916)
- Thiamine biosynthesis, archaea, AIR (+ NAD+) => TMP/TPP (M00896)
- UDP-GalNAc biosynthesis, Fru-6P => UDP-GalNAc (M01002)
- GDP-Man biosynthesis, Fru-6P => GDP-Man (M01000)
- Sulfur reduction, sulfur => sulfide (M00986)
